One subsystem of iRS1597 (opencobra/m_model_collection), a genome-scale metabolic model of Arabidopsis thaliana: 5 reactions and 3 genes.
The model file names no subsystems; reactions are grouped by the subsystem or pathway that their identifiers have in BiGG, VMH, KEGG or MetaCyc, so a group may be only a fragment of its pathway.

1. (S)-3-Hydroxybutanoyl-CoA:NADP+ oxidoreductase
   NADPH + Acetoacetyl-CoA + H+ <=> NADP+ + (S)-3-Hydroxybutanoyl-CoA  (cytoplasm)
   Genes: AT3G15290

2. 4-oxalocrotonate tautomerase
   2-Hydroxymuconate => (Z)-5-Oxohex-2-enedioate  (cytoplasm)

3. R04223_c
   4-Hydroxy-2-oxopentanoate + CO2 => (Z)-5-Oxohex-2-enedioate + H2O + H+  (cytoplasm)
   Genes: AT4G09520

4. dicarboxylate 3oxoacyl-coa thiolase (c7:0)
   3-Oxopimeloyl-CoA + CoA => Glutaryl-CoA + Acetyl-CoA  (cytoplasm)
   Genes: CTF7 [AT4G31400]

5. Glutaryl-CoA:(acceptor) 2,3-oxidoreductase
   Glutaryl-CoA + Hydrogen-acceptor => Glutaconyl-1-CoA + Hydrogen-donor  (cytoplasm)

Subsystem: Benzoate degradation